One subsystem of iCre1355_hetero (pramotec/GSMN_chlamy), a genome-scale metabolic model of Chlamydomonas reinhardtii: 32 reactions and 29 genes.

reaction | equation | compartment | EC | gene rule | PMID
2-Phosphoglycolate transport via passive diffusion, glyoxysomal | 2-Phosphoglycolate [glyoxysome] <-> 2-Phosphoglycolate [cytosol] | several | - | - | -
3-Phospho-D-glycerate transport, glycosome to cytosol | 3-Phospho-D-glycerate [glyoxysome] <-> 3-Phospho-D-glycerate [cytosol] | several | - | - | -
Acetyl-CoA:CoA antiporter, glyoxysomal | Acetyl-CoA [cytosol] + CoA [glyoxysome] <-> Acetyl-CoA [glyoxysome] + CoA [cytosol] | several | - | Cre07.g339554.t1.2 | -
Asparagine/H+ symporter, glyoxysomal | L-Asparagine [cytosol] + H+ [cytosol] <-> L-Asparagine [glyoxysome] + 2 H+ [glyoxysome] | several | - | Cre03.g168550.t1.1 | -
Amino acid transporter (asp-L), glyoxysomal | L-Aspartate [glyoxysome] + H+ [glyoxysome] <-> L-Aspartate [cytosol] + H+ [cytosol] | several | - | Cre06.g264450.t1.2 | -
citrate transport, glyoxysome | Citrate [cytosol] <-> Citrate [glyoxysome] | several | - | - | -
CO2 peroxisomal transport | CO2 [cytosol] <-> CO2 [glyoxysome] | several | - | - | -
CoA transport, glyxosyome | CoA [cytosol] + H+ [cytosol] <-> CoA [glyoxysome] + H+ [glyoxysome] | several | - | - | -
glyoxylate transport, peroxisomal | Glyoxylate [cytosol] <-> Glyoxylate [glyoxysome] | several | - | - | -
H2O transport, peroxisomal | H2O [cytosol] <-> H2O [glyoxysome] | several | - | Cre12.g549300.t1.2 or Cre17.g711250.t1.2 | -
NADH transport, glyoxysome | H+ [cytosol] + NADH [cytosol] <-> H+ [glyoxysome] + NADH [glyoxysome] | several | - | - | -
nad transport, glycosomal | NAD+ [glyoxysome] <-> NAD+ [cytosol] | several | - | - | -
Ammonium transporter, glyoxysomal | Ammonium [cytosol] <-> Ammonium [glyoxysome] | several | - | Cre13.g569850.t1.2 or Cre02.g111050.t1.1 or (Cre03.g159254.t1.2 or Cre03.g159254.t2.1) or Cre07.g355650.t1.1 or Cre09.g400750.t1.2 or Cre14.g629920.t1.1 or Cre06.g293051.t1.1 or (Cre12.g531000.t1.2 or Cre12.g531000.t2.1) | -
O2 transport glycosome | O2 [cytosol] <-> O2 [glyoxysome] | several | - | - | -
phosphate peroxisomal transport via proton symport | H+ [cytosol] + Phosphate [cytosol] <-> H+ [glyoxysome] + Phosphate [glyoxysome] | several | - | Cre16.g686750.t1.2 or Cre16.g686850.t1.2 or Cre02.g075050.t1.2 | -
10-Formyltetrahydrofolate glyoxysomal transport via diffusion | 10-Formyltetrahydrofolate [cytosol] <-> 10-Formyltetrahydrofolate [glyoxysome] | several | - | - | -
Acetoacetate transport via diffusion, glyoxysome | Acetoacetate [cytosol] <-> Acetoacetate [glyoxysome] | several | - | - | -
acetaldehyde transport via diffusion, glyoxysome | Acetaldehyde [cytosol] <-> Acetaldehyde [glyoxysome] | several | - | - | -
Neutral amino acid transporter (ala-L), glyoxysomal | L-Alanine [cytosol] + Sodium [cytosol] <-> L-Alanine [glyoxysome] + Sodium [glyoxysome] | several | - | Cre02.g112000.t1.1 | -
Amino acid transporter (ala-L), glyoxysomal | L-Alanine [cytosol] + H+ [cytosol] <-> L-Alanine [glyoxysome] + H+ [glyoxysome] | several | - | (Cre01.g041050.t1.1 or Cre01.g041050.t2.1) or Cre07.g329050.t1.2 | -
ethanol transport via diffusion, glyoxysome | Ethanol [cytosol] <-> Ethanol [glyoxysome] | several | - | - | -
FADH2 transport, glyoxysome | FADH2 [cytosol] <-> FADH2 [glyoxysome] | several | - | - | -
FAD transport by free diffusion, glyoxysome | FAD [cytosol] <-> FAD [glyoxysome] | several | - | - | -
glycolate transport, glyoxysome | Glycolate [cytosol] <-> Glycolate [glyoxysome] | several | - | - | -
Amino acid transporter (gly), glyoxysomal | Glycine [cytosol] + H+ [cytosol] <-> Glycine [glyoxysome] + H+ [glyoxysome] | several | - | (Cre01.g041050.t1.1 or Cre01.g041050.t2.1) or Cre07.g329050.t1.2 | -
hydrogen peroxide transport via diffusion, glyoxysome | Hydrogen peroxide [cytosol] <-> Hydrogen peroxide [glyoxysome] | several | - | - | -
5,10-Methenyltetrahydrofolate uptake carrier, glyoxysome | 5,10-Methenyltetrahydrofolate [cytosol] <-> 5,10-Methenyltetrahydrofolate [glyoxysome] + H+ [glyoxysome] | several | - | Cre01.g007737.t1.1 | -
NADPH transport, glyoxysome | NADPH [cytosol] <-> NADPH [glyoxysome] | several | - | - | -
NADP transport, glyoxysome | NADP+ [cytosol] <-> NADP+ [glyoxysome] | several | - | - | -
fatty acyl-CoA peroxisomal transport via ABC system (16:0) | Palmitoyl-CoA (n-C16:0CoA) [cytosol] + ATP [cytosol] + H2O [cytosol] -> Palmitoyl-CoA (n-C16:0CoA) [glyoxysome] + ADP [cytosol] + Phosphate [cytosol] + H+ [cytosol] | several | - | Cre15.g637761.t1.2 or Cre15.g637761.t2.1 or Cre15.g637761.t3.1 | -
fatty acyl-CoA peroxisomal transport via ABC system (4:0) | Butanoyl-CoA [glyoxysome] + ATP [cytosol] + H2O [cytosol] -> Butanoyl-CoA [cytosol] + ADP [cytosol] + Phosphate [cytosol] + H+ [cytosol] | several | - | - | -
formate transport out via proton symport, glyoxysomal | Formate [glyoxysome] + H+ [glyoxysome] -> Formate [cytosol] + H+ [cytosol] | several | - | Cre01.g012050.t1.2 or Cre04.g217915.t1.1 or Cre07.g335600.t1.2 | -

Subsystem: Transport, glyoxysome